# Cardiolipin Biosynthesis CL(a-13:0/19:0/20:0/25:0) (SMP0709914)

Organism: Rattus norvegicus
Category: Metabolite Pathway / Metabolic
Propagated by homology from SMP0245346

## Description
Cardiolipin (CL) is an important component of the inner mitochondrial membrane where it constitutes about 20% of the total lipid composition. It is essential for the optimal function of numerous enzymes that are involved in mitochondrial energy metabolism (Wikipedia). Cardiolipin biosynthesis occurs mainly in the mitochondria, but there also exists an alternative synthesis route for CDP-diacylglycerol that takes place in the endoplasmic reticulum. This second route may supplement this pathway. All membrane-localized enzymes are coloured dark green in the image. First, dihydroxyacetone phosphate (or glycerone phosphate) from glycolysis is used by the cytosolic enzyme glycerol-3-phosphate dehydrogenase [NAD(+)] to synthesize sn-glycerol 3-phosphate. Second, the mitochondrial outer membrane enzyme glycerol-3-phosphate acyltransferase esterifies an acyl-group to the sn-1 position of sn-glycerol 3-phosphate to form 1-acyl-sn-glycerol 3-phosphate (lysophosphatidic acid or LPA). Third, the enzyme 1-acyl-sn-glycerol-3-phosphate acyltransferase converts LPA into phosphatidic acid (PA or 1,2-diacyl-sn-glycerol 3-phosphate) by esterifying an acyl-group to the sn-2 position of the glycerol backbone. PA is then transferred to the inner mitochondrial membrane to continue cardiolipin synthesis. Fourth, magnesium-dependent phosphatidate cytidylyltransferase catalyzes the conversion of PA into CDP-diacylglycerol. Fifth, CDP-diacylglycerol--glycerol-3-phosphate 3-phosphatidyltransferase synthesizes phosphatidylglycerophosphate (PGP). Sixth, phosphatidylglycerophosphatase and protein-tyrosine phosphatase dephosphorylates PGP to form phosphatidylglycerol (PG). Last, cardiolipin synthase catalyzes the synthesis of cardiolipin by transferring a phosphatidyl group from a second CDP-diacylglycerol to PG. It requires a divalent metal cation cofactor.

## References
PMID 15057822, PMID 22673903, PMID 15489334, PMID 15632090